M_tuberculosis_iNJ661m (ankueken/network_reduction_by_balanced_complexes): Pyruvate metabolism
Organism: Mycobacterium tuberculosis H37Rv
11 reactions and 7 genes.
The model file names no subsystems; reactions are grouped by the subsystem or pathway that their identifiers have in BiGG, VMH, KEGG or MetaCyc, so a group may be only a fragment of its pathway.

reaction | equation | compartment | EC | gene rule | PMID
LO: L lactate oxidase | L-Lactate + O2 -> Acetate + CO2 + H2O | cytoplasm | 1.13.12.4 | - | -
ACKr_f: acetate kinase | Acetate + ATP -> Acetyl-phosphate + ADP | cytoplasm | 2.7.2.1, 2.7.2.15 | ackA [Rv0409] | -
ACKr_b: acetate kinase | Acetyl-phosphate + ADP -> Acetate + ATP | cytoplasm | 2.7.2.1, 2.7.2.15 | ackA [Rv0409] | -
ACS: acetyl CoA synthetase | Acetate + ATP + Coenzyme-A -> Acetyl-CoA + AMP + Diphosphate | cytoplasm | 6.2.1.1 | acs [Rv3667] | -
PTAr_f: phosphotransacetylase | Acetyl-CoA + Phosphate -> Acetyl-phosphate + Coenzyme-A | cytoplasm | 2.3.1.8 | pta [Rv0408] | -
PTAr_b: phosphotransacetylase | Acetyl-phosphate + Coenzyme-A -> Acetyl-CoA + Phosphate | cytoplasm | 2.3.1.8 | pta [Rv0408] | -
ACALDi: acetaldehyde dehydrogenase acetylating | Acetaldehyde + Coenzyme-A + Nicotinamide-adenine-dinucleotide -> Acetyl-CoA + H + Nicotinamide-adenine-dinucleotide-reduced | cytoplasm | - | hsaG [Rv3535c] | -
PFL: pyruvate formate lyase | Coenzyme-A + Pyruvate -> Acetyl-CoA + Formate | cytoplasm | 2.3.1.54 | - | -
FHL: Formate hydrogen lyase | Formate + H -> CO2 + H2 | cytoplasm | - | hycD [Rv0084] | -
L_LACD: L Lactate dehydrogenase irreversible | 2 Ferricytochrome-c + L-Lactate -> 2 Ferrocytochrome-c + Pyruvate | cytoplasm | - | Rv0694 | -
PYRDC: pyruvate decarboxylase | H + Pyruvate -> Acetaldehyde + CO2 | cytoplasm | 4.1.1.1 | adhE1 [Rv0162c] | -

Genes: hsaG, ackA, acs, hycD, Rv0694, pta, adhE1